Cardiolipin Biosynthesis CL(22:6(4Z,7Z,10Z,13Z,16Z,19Z)/20:4(5Z,8Z,11Z,14Z)/22:6(4Z,7Z,10Z,13Z,16Z,19Z)/22:5(7Z,10Z,13Z,16Z,19Z)) (SMP0095692, PW096713)

Organism: Rattus norvegicus
Category: Metabolic

Summary:
Cardiolipin (CL) is an important component of the inner mitochondrial membrane where it constitutes about 20% of the total lipid composition. It is essential for the optimal function of numerous enzymes that are involved in mitochondrial energy metabolism (Wikipedia). Cardiolipin biosynthesis occurs mainly in the mitochondria, but there also exists an alternative synthesis route for CDP-diacylglycerol that takes place in the endoplasmic reticulum. This second route may supplement this pathway. All membrane-localized enzymes are coloured dark green in the image. First, dihydroxyacetone phosphate (or glycerone phosphate) from glycolysis is used by the cytosolic enzyme glycerol-3-phosphate dehydrogenase [NAD(+)] to synthesize sn-glycerol 3-phosphate. Second, the mitochondrial outer membrane enzyme glycerol-3-phosphate acyltransferase esterifies an acyl-group to the sn-1 position of sn-glycerol 3-phosphate to form 1-acyl-sn-glycerol 3-phosphate (lysophosphatidic acid or LPA). Third, the enzyme 1-acyl-sn-glycerol-3-phosphate acyltransferase converts LPA into phosphatidic acid (PA or 1,2-diacyl-sn-glycerol 3-phosphate) by esterifying an acyl-group to the sn-2 position of the glycerol backbone. PA is then transferred to the inner mitochondrial membrane to continue cardiolipin synthesis. Fourth, magnesium-dependent phosphatidate cytidylyltransferase catalyzes the conversion of PA into CDP-diacylglycerol. Fifth, CDP-diacylglycerol--glycerol-3-phosphate 3-phosphatidyltransferase synthesizes phosphatidylglycerophosphate (PGP). Sixth, phosphatidylglycerophosphatase and protein-tyrosine phosphatase dephosphorylates PGP to form phosphatidylglycerol (PG). Last, cardiolipin synthase catalyzes the synthesis of cardiolipin by transferring a phosphatidyl group from a second CDP-diacylglycerol to PG. It requires a divalent metal cation cofactor.

Reactions:
1. NADH + Dihydroxyacetone phosphate + Hydrogen Ion => NAD + Glycerol 3-phosphate; catalysed by Glycerol-3-phosphate dehydrogenase [NAD(+)], cytoplasmic (Gpd1l)
2. Docosahexaenoyl-CoA + Glycerol 3-phosphate => Coenzyme A + LPA(22:6(4Z,7Z,10Z,13Z,16Z,19Z)/0:0); catalysed by Glycerol-3-phosphate acyltransferase 2, mitochondrial (Gpat2)
3. Arachidonyl-CoA + LPA(22:6(4Z,7Z,10Z,13Z,16Z,19Z)/0:0) => Coenzyme A + PA(22:6(4Z,7Z,10Z,13Z,16Z,19Z)/20:4(5Z,8Z,11Z,14Z)); catalysed by 1-acylglycerol-3-phosphate O-acyltransferase 1
4. Transport: PA(22:6(4Z,7Z,10Z,13Z,16Z,19Z)/20:4(5Z,8Z,11Z,14Z)) [Mitochondrial Outer Membrane] => PA(22:6(4Z,7Z,10Z,13Z,16Z,19Z)/20:4(5Z,8Z,11Z,14Z)) [Mitochondrial Inner Membrane]
5. Cytidine triphosphate + PA(22:6(4Z,7Z,10Z,13Z,16Z,19Z)/20:4(5Z,8Z,11Z,14Z)) => CDP-DG(22:6(4Z,7Z,10Z,13Z,16Z,19Z)/20:4(5Z,8Z,11Z,14Z)) + Pyrophosphate; catalysed by Phosphatidate cytidylyltransferase (Cds2); EC 2.7.7.41
6. CDP-DG(22:6(4Z,7Z,10Z,13Z,16Z,19Z)/20:4(5Z,8Z,11Z,14Z)) + Glycerol 3-phosphate => Cytidine monophosphate + PGP(22:6(4Z,7Z,10Z,13Z,16Z,19Z)/20:4(5Z,8Z,11Z,14Z)); catalysed by CDP-diacylglycerol--glycerol-3-phosphate 3-phosphatidyltransferase (Pgs1); EC 2.7.8.5
7. Water + PGP(22:6(4Z,7Z,10Z,13Z,16Z,19Z)/20:4(5Z,8Z,11Z,14Z)) => PG(22:6(4Z,7Z,10Z,13Z,16Z,19Z)/20:4(5Z,8Z,11Z,14Z)) + Phosphate; catalysed by Phosphatidylglycerophosphatase and protein-tyrosine phosphatase 1 (Ptpmt1)
8. PG(22:6(4Z,7Z,10Z,13Z,16Z,19Z)/20:4(5Z,8Z,11Z,14Z)) + CDP-DG(22:6(4Z,7Z,10Z,13Z,16Z,19Z)/22:5(7Z,10Z,13Z,16Z,19Z)) => Cytidine monophosphate + CL(22:6(4Z,7Z,10Z,13Z,16Z,19Z)/20:4(5Z,8Z,11Z,14Z)/22:6(4Z,7Z,10Z,13Z,16Z,19Z)/22:5(7Z,10Z,13Z,16Z,19Z)); catalysed by Cardiolipin synthase (CMP-forming) (Crls1)

Linked pathways:
Glycolysis via Dihydroxyacetone phosphate

Proteins:
Phosphatidate cytidylyltransferase (Cds2, G3V8W2); Phosphatidylglycerophosphatase and protein-tyrosine phosphatase 1 (Ptpmt1, G3V7B6); CDP-diacylglycerol--glycerol-3-phosphate 3-phosphatidyltransferase (Pgs1, D4A5W8); Cardiolipin synthase (CMP-forming) (Crls1, Q5U2V5); Glycerol-3-phosphate dehydrogenase [NAD(+)] (Gpd1l, D3ZAP9); Glycerol-3-phosphate acyltransferase 2, mitochondrial (Gpat2, D3ZI76); 1-acylglycerol-3-phosphate O-acyltransferase 1

Metabolites:
Arachidonyl-CoA; CDP-DG(22:6(4Z,7Z,10Z,13Z,16Z,19Z)/20:4(5Z,8Z,11Z,14Z)); CDP-DG(22:6(4Z,7Z,10Z,13Z,16Z,19Z)/22:5(7Z,10Z,13Z,16Z,19Z)); CL(22:6(4Z,7Z,10Z,13Z,16Z,19Z)/20:4(5Z,8Z,11Z,14Z)/22:6(4Z,7Z,10Z,13Z,16Z,19Z)/22:5(7Z,10Z,13Z,16Z,19Z)); Coenzyme A; Cytidine monophosphate; Cytidine triphosphate; Dihydroxyacetone phosphate; Docosahexaenoyl-CoA; Glycerol 3-phosphate; Hydrogen Ion; LPA(22:6(4Z,7Z,10Z,13Z,16Z,19Z)/0:0); NAD; NADH; PA(22:6(4Z,7Z,10Z,13Z,16Z,19Z)/20:4(5Z,8Z,11Z,14Z)); PG(22:6(4Z,7Z,10Z,13Z,16Z,19Z)/20:4(5Z,8Z,11Z,14Z)); PGP(22:6(4Z,7Z,10Z,13Z,16Z,19Z)/20:4(5Z,8Z,11Z,14Z)); Phosphate; Pyrophosphate; Water